AGORA2 Bacteroides ureolyticus DSM 20703: Tetrahydrobiopterin metabolism
Organism: Bacteroides ureolyticus DSM 20703
3 reactions and 2 genes.

- 6,7-dihydrobiopterin + H+ + NADH → NAD+ + 5,6,7,8-tetrahydrobiopterin in the cytosol. 6, 7-Dihydropteridine Reductase (EC 1.5.1.34), encoded by g.29563.CDS.244. MetaNetX MNXR97436.
- GTP + H2O → 7,8-dihydroneopterin 3-triphosphate(4-) + Formate + H+ in the cytosol. GTP Cyclohydrolase I (EC 3.5.4.16), encoded by 1121102.3.519_1.peg. Rhea 17476; KEGG R00424; MetaNetX MNXR100453.
- 6,7-dihydrobiopterin + H+ + NADPH → NADP+ + 5,6,7,8-tetrahydrobiopterin in the cytosol. NADPH:6, 7-Dihydropteridine Oxidoreductase Ec:1.5.1.34, encoded by g.29563.CDS.244. MetaNetX MNXR105334.